Fatty Acid Degradation in an organism or community that the file does not name
Subsystem of GCF_009876385.1 (pascalaldo/bigg_models_data), a genome-scale metabolic model of an organism or community that the file does not name. It holds 5 reactions and 1 gene.
The model file names no subsystems; reactions are grouped by the subsystem or pathway that their identifiers have in BiGG, VMH, KEGG or MetaCyc, so a group may be only a fragment of its pathway.

1. Acyl-CoA dehydrogenase (butanoyl-CoA), EC 1.3.1.44, 1.3.1.9, 1.3.99.2
   Crotonoyl-CoA + H+ + NADH → Butanoyl-CoA + NAD+  (cytosol)
   Genes: CLOINNGCF_009876385_02995

2. Acyl-CoA dehydrogenase (hexanoyl-CoA), EC 1.3.1.44
   H+ + Trans-Hex-2-enoyl-CoA + NADH ⇌ Hexanoyl-CoA (n-C6:0CoA) + NAD+  (cytosol)
   Genes: CLOINNGCF_009876385_02995

3. Acyl-CoA dehydrogenase (octanoyl-CoA), EC 1.3.99.3
   NAD+ + Octanoyl-CoA (n-C8:0CoA) ⇌ H+ + NADH + Trans-Oct-2-enoyl-CoA  (cytosol)
   Genes: CLOINNGCF_009876385_02995

4. Fatty acid  CoA ligase  tetradecanoate
   ATP + CoA + Tetradecanoate (n-C14:0) → AMP + Diphosphate + Tetradecanoyl-CoA (n-C14:0CoA)  (cytosol)

5. Acyl-CoA dehydrogenase (tetradecanoyl-CoA), EC 1.3.99.3
   NAD+ + Tetradecanoyl-CoA (n-C14:0CoA) ⇌ H+ + NADH + Trans-Tetradec-2-enoyl-CoA  (cytosol)
   Genes: CLOINNGCF_009876385_02995